iCyc792 (Fxe/biomodels): Amino sugar and nucleotide sugar metabolism
Organism: an organism or community that the file does not name
15 reactions and 11 genes.
The model file names no subsystems; reactions are grouped by the subsystem or pathway that their identifiers have in BiGG, VMH, KEGG or MetaCyc, so a group may be only a fragment of its pathway.

reaction | equation | compartment | EC | gene rule | PMID
D-Glucosamine 1-phosphate 1,6-phosphomutase | D-Glucosamine1-phosphate <=> D-Glucosamine phosphate | cytosol | 5.4.2.10 | PCC7424_4074 | -
D-Glucosamine-6-phosphate ketol-isomerase(deaminating) | H2O + D-Glucosamine phosphate => NH3 + D-fructose-6-phosphate | cytosol | 3.5.99.6 | PCC7424_5244 | -
Acetyl-CoA:D-glucosamine-1-phosphate N-acetyltransferase | D-Glucosamine1-phosphate + Acetyl-CoA => H+ + N-Acetyl-D-glucosamine1-phosphate + CoA | cytosol | 2.3.1.157 | PCC7424_5279 | -
UTP:N-acetyl-alpha-D-glucosamine-1-phosphate uridylyltransferase | H+ + UTP + N-Acetyl-D-glucosamine1-phosphate => PPi + UDP-N-acetylglucosamine | cytosol | 2.7.7.23 | PCC7424_5279 | -
UDP-N-acetyl-D-glucosamine 2-epimerase | H2O + UDP-N-acetylglucosamine <=> H+ + UDP + N-Acetyl-D-mannosamine | cytosol | 5.1.3.14 | PCC7424_3438 | -
ATP:N-acyl-D-mannosamine 6-phosphotransferase | ATP + N-Acetyl-D-mannosamine => ADP + N-Acetylmannosamine 6-phosphate | cytosol | 2.7.1.60 | PCC7424_5352 | -
N-Acetyl-D-glucosamine 6-phosphate 2-epimerase | N-Acetylmannosamine 6-phosphate => N-Acetyl-D-glucosamine 6-phosphate | cytosol | 5.1.3.9 | PCC7424_5236 | -
N-Acetyl-D-glucosamine-6-phosphate amidohydrolase | H2O + N-Acetyl-D-glucosamine 6-phosphate => D-Glucosamine phosphate + Acetate | cytosol | 3.5.1.25 | PCC7424_2901 | -
UDP-N-acetyl-D-glucosamine 2-epimerase | UDP-N-acetylglucosamine <=> UDP-N-acetyl-D-mannosamine | cytosol | 5.1.3.14 | PCC7424_3438 | -
N-acetyl-D-mannosamine N-acetylmannosaminohydrolase | H2O + UDP-N-acetyl-D-mannosamine => UDP + N-Acetyl-D-mannosamine | cytosol | 5.1.3.14 | PCC7424_3438 | -
Phosphoenolpyruvate:UDP-N-acetyl-D-glucosamine | UDP-N-acetylglucosamine + Phosphoenolpyruvate => Phosphate + UDP-N-acetylglucosamine enolpyruvate | cytosol | 2.5.1.7 | PCC7424_1801 | -
UDP-N-acetylmuramate:NADP+ oxidoreductase | NADH + H+ + UDP-N-acetylglucosamine enolpyruvate => NAD + UDP-MurNAc | cytosol | 1.1.1.158 | PCC7424_2223 | -
UDP-N-acetylmuramate:NADP+ oxidoreductase | H+ + NADPH + UDP-N-acetylglucosamine enolpyruvate => NADP + UDP-MurNAc | cytosol | 1.1.1.158 | PCC7424_2223 | -
UDP-6-sulfo-6-deoxyglucose sulfohydrolase | H+ + UDP-glucose + Sulfite <=> H2O + UDP-6-sulfoquinovose | cytosol | 3.13.1.1 | PCC7424_4915 | -
Hexosaminidase | H2O + Chitobiose => 2 N-Acetyl-D-glucosamine | cytosol | 3.2.1.52 | PCC7424_1868 | -

Genes: PCC7424_3438, PCC7424_5279, PCC7424_1801, PCC7424_5244, PCC7424_2901, PCC7424_4074, PCC7424_5236, PCC7424_5352, PCC7424_2223, PCC7424_4915, PCC7424_1868